Cardiolipin Biosynthesis CL(i-12:0/i-22:0/i-13:0/i-22:0) (SMP0054435, PW055343)

Organism: Homo sapiens
Category: Disease

Reactions and transport:
1. NADH + Dihydroxyacetone phosphate + Hydrogen Ion => NAD + Glycerol 3-phosphate; enzyme: Glycerol-3-phosphate dehydrogenase [NAD(+)], cytoplasmic (GPD1)
2. Isododecanoyl-CoA + Glycerol 3-phosphate => Coenzyme A + LPA(i-12:0/0:0); enzyme: Glycerol-3-phosphate acyltransferase 1, mitochondrial (GPAM)
3. LPA(i-12:0/0:0) + Isodocosanoyl-CoA => Coenzyme A + PA(i-12:0/i-22:0); enzyme: 1-acyl-sn-glycerol-3-phosphate acyltransferase epsilon (AGPAT5)
4. PA(i-12:0/i-22:0) + Cytidine triphosphate => CDP-DG(i-12:0/i-22:0) + Pyrophosphate; enzyme: Phosphatidate cytidylyltransferase 2 (CDS2); EC 2.7.7.41
5. CDP-DG(i-12:0/i-22:0) + Glycerol 3-phosphate => Cytidine monophosphate + PGP(i-12:0/i-22:0); enzyme: CDP-diacylglycerol--glycerol-3-phosphate 3-phosphatidyltransferase, mitochondrial (PGS1); EC 2.7.8.5
6. Water + PGP(i-12:0/i-22:0) => PG(i-12:0/i-22:0) + Phosphate; enzyme: Phosphatidylglycerophosphatase and protein-tyrosine phosphatase 1 (PTPMT1)
7. PG(i-12:0/i-22:0) + CDP-DG(i-13:0/i-22:0) => Cytidine monophosphate + CL(i-12:0/i-22:0/i-13:0/i-22:0); enzyme: Cardiolipin synthase (CRLS1)

Linked pathways:
Glycolysis via Dihydroxyacetone phosphate

Proteins:
Phosphatidate cytidylyltransferase 2 (CDS2, O95674); Cardiolipin synthase (CRLS1, Q9UJA2); CDP-diacylglycerol--glycerol-3-phosphate 3-phosphatidyltransferase, mitochondrial (PGS1, Q32NB8); Glycerol-3-phosphate acyltransferase 1, mitochondrial (GPAM, Q9HCL2); Glycerol-3-phosphate dehydrogenase [NAD(+)], cytoplasmic (GPD1, P21695); Phosphatidylglycerophosphatase and protein-tyrosine phosphatase 1 (PTPMT1, Q8WUK0); 1-acyl-sn-glycerol-3-phosphate acyltransferase epsilon (AGPAT5, Q9NUQ2)

Metabolites:
CDP-DG(i-12:0/i-22:0); CDP-DG(i-13:0/i-22:0); CL(i-12:0/i-22:0/i-13:0/i-22:0); Coenzyme A; Cytidine monophosphate; Cytidine triphosphate; Dihydroxyacetone phosphate; Glycerol 3-phosphate; Hydrogen Ion; Isodocosanoyl-CoA; Isododecanoyl-CoA; LPA(i-12:0/0:0); NAD; NADH; PA(i-12:0/i-22:0); PG(i-12:0/i-22:0); PGP(i-12:0/i-22:0); Phosphate; Pyrophosphate; Water

Description:
Cardiolipin (CL) is an important component of the inner mitochondrial membrane where it constitutes about 20% of the total lipid composition. It is essential for the optimal function of numerous enzymes that are involved in mitochondrial energy metabolism. (Wikipedia) Cardiolipin biosynthesis occurs mainly in the mitochondria, but there also exists an alternative synthesis route for CDP-diacylglycerol that takes place in the endoplasmic reticulum. This second route may supplement this pathway. All membrane-localized enzymes are coloured dark green in the image. First, dihydroxyacetone phosphate (or glycerone phosphate) from glycolysis is used by the cytosolic enzyme glycerol-3-phosphate dehydrogenase [NAD(+)] to synthesize sn-glycerol 3-phosphate. Second, the mitochondrial outer membrane enzyme glycerol-3-phosphate acyltransferase esterifies an acyl-group to the sn-1 position of sn-glycerol 3-phosphate to form 1-acyl-sn-glycerol 3-phosphate (lysophosphatidic acid or LPA). Third, the enzyme 1-acyl-sn-glycerol-3-phosphate acyltransferase converts LPA into phosphatidic acid (PA or 1,2-diacyl-sn-glycerol 3-phosphate) by esterifying an acyl-group to the sn-2 position of the glycerol backbone. PA is then transferred to the inner mitochondrial membrane to continue cardiolipin synthesis. Fourth, magnesium-dependent phosphatidate cytidylyltransferase catalyzes the conversion of PA into CDP-diacylglycerol. Fifth, CDP-diacylglycerol--glycerol-3-phosphate 3-phosphatidyltransferase synthesizes phosphatidylglycerophosphate (PGP). Sixth, phosphatidylglycerophosphatase and protein-tyrosine phosphatase dephosphorylates PGP to form phosphatidylglycerol (PG). Last, cardiolipin synthase catalyzes the synthesis of cardiolipin by transferring a phosphatidyl group from a second CDP-diacylglycerol to PG. It requires a divalent metal cation cofactor. Newly synthesized cardiolipins undergo remodeling, a process carried out by the enzyme tafazzin. A mutated tafazzin gene disrupts this post-synthetic remodeling and causes Barth syndrome (BTHS), an X-linked human disease (PMID: 16973164). BTHS patients seem to lack acyl specificity and consequently, many potential cardiolipin species can exist (PMID: 16226238).

References:
PMID 16678169, PMID 21173190, PMID 22409430, PMID 18238778, PMID 16460752, PMID 24549054, PMID 7772607, PMID 14702039, PMID 17974005